One subsystem of AGORA2 Lactobacillus crispatus CTV 05, a genome-scale metabolic model of Lactobacillus crispatus CTV 05, version 2.01: 42 reactions and 35 genes.
Reactions are grouped by the subsystem they have in other AGORA2 strains.

1. 2,3-Cyclic UMP 3-nucleotidohydrolase, EC 3.1.4.16
   2,3-cyclic UMP(1-) + Water => 3-UMP(2-) + proton  (cytoplasm)
   Genes: WP_005720408.1 or LBKG_RS03045

2. 2,3-Cyclic CMP 3-nucleotidohydrolase, EC 3.1.4.16
   2,3-Cyclic CMP + Water => 3-cmp + proton  (cytoplasm)
   Genes: WP_005720408.1 or LBKG_RS03045

3. 2,3-Cyclic AMP 3-nucleotidohydrolase, EC 3.1.4.16
   2,3-Cyclic AMP + Water => 3-AMP(2-) + proton  (cytoplasm)
   Genes: WP_005720408.1 or LBKG_RS03045

4. 2,3-Cyclic GMP 3-nucleotidohydrolase, EC 3.1.4.16
   2,3-Cyclic GMP + Water => 3-GMP + proton  (cytoplasm)
   Genes: LBKG_RS03045 or WP_005720408.1

5. Adenylate Kinase, EC 2.7.4.3
   AMP + ATP <=> 2 ADP  (cytoplasm)
   Genes: WP_005718497.1

6. adenylate kinase (Inorganic triphosphate), EC 2.7.4.3
   AMP + triphosphate(5-) <=> ADP + Diphosphate  (cytoplasm)
   Genes: WP_005718497.1

7. Adenylate Cyclase, EC 4.6.1.1
   ATP => 3,5-cyclic AMP(1-) + Diphosphate  (cytoplasm)
   Genes: LBKG_RS05540 or WP_005728535.1 or WP_005728535.1 or LBKG_RS05540

8. 3, 5-Cyclic-Nucleotide Phosphodiesterase, EC 3.1.4.17, 3.1.4.53
   3,5-cyclic AMP(1-) + Water => AMP + proton  (cytoplasm)
   Genes: WP_005722382.1

9. Adenosine Kinase, EC 2.7.1.20, 2.7.1.74
   Adenosine + ATP => ADP + AMP + proton  (cytoplasm)
   Genes: LBKG_RS10125 or WP_005721156.1

10. ADPribose Diphosphatase, EC 3.6.1.13
   ADPribose + Water => AMP + 2 proton + alpha-D-Ribose 5-phosphate  (cytoplasm)
   Genes: LBKG_RS02665 or WP_005727573.1 or WP_005722803.1 or LBKG_RS04675

11. AMP nucleosidase, EC 3.2.2.4
   AMP + Water => Adenine + alpha-D-Ribose 5-phosphate  (cytoplasm)
   Genes: WP_005718530.1

12. 3, 5-Bisphosphate Nucleotidase, EC 3.1.3.7, 3.1.3.97
   Water + adenosine 3,5-bismonophosphate(4-) => AMP + hydrogenphosphate  (cytoplasm)

13. 3,5-Cyclic-nucleotide 5-nucleotidohydrolase
   3,5-Cyclic nucleotide + Water <=> Nucleoside 5-phosphate  (cytoplasm)
   Genes: WP_005722382.1

14. ITPcytidine 5-phosphotransferase, EC 2.7.4.14
   Cytidine + ITP(3-) => CMP + proton + IDP(3-)  (cytoplasm)
   Genes: WP_005727627.1 or LBKG_RS03115

15. Cytidylate Kinase (CMP), EC 2.7.4.14, 2.7.4.25
   ATP + CMP <=> ADP + CDP  (cytoplasm)
   Genes: LBKG_RS03115 or WP_005727627.1

16. Ribonucleoside-Diphosphate Reductase (CDP), EC 1.17.4.1
   CDP + Reduced thioredoxin => dCDP + Water + Oxidized thioredoxin  (cytoplasm)
   Genes: (LBKG_RS11195 or LBKG_RS11290) and (LBKG_RS00860 or LBKG_RS11200) and (LBKG_RS00865 or LBKG_RS11205)

17. Cytidylate Kinase (dCMP), EC 2.7.4.13, 2.7.4.14, 2.7.4.25
   ATP + dCMP <=> ADP + dCDP  (cytoplasm)
   Genes: WP_005727627.1 or LBKG_RS03115

18. Deoxyadenosine Kinase, EC 2.7.1.145, 2.7.1.74, 2.7.1.76
   ATP + 2-deoxyadenosine => ADP + dAMP(2-) + proton  (cytoplasm)
   Genes: LBKG_RS09875 and (LBKG_RS09875 or E6A57_RS09805 [WP_005721875.1])

19. ATP:AMP Phosphotransferase Ec:2.7.4.11
   ATP + dAMP(2-) <=> ADP + dADP  (cytoplasm)
   Genes: WP_005718497.1

20. Deoxyuridine Kinase (ATP:Deoxyuridine), EC 2.7.1.145, 2.7.1.21
   ATP + Deoxyuridine => ADP + dUMP + proton  (cytoplasm)
   Genes: LBKG_RS04980 or E6A57_RS03865 [WP_005718762.1]

21. Thymidylate Synthase, EC 2.1.1.45
   dUMP + 5,10-Methylenetetrahydrofolate => 7,8-Dihydrofolate + dTMP  (cytoplasm)
   Genes: LBKG_RS02770 or WP_005722891.1

22. DTMP Kinase, EC 2.7.4.12, 2.7.4.13, 2.7.4.9
   ATP + dTMP => ADP + dTDP  (cytoplasm)
   Genes: LBKG_RS06495 or WP_005725560.1

23. Nucleoside-Diphosphate Kinase (ATP:dTDP), EC 2.7.4.6
   ATP + dTDP <=> ADP + dTTP  (cytoplasm)

24. ATP:dUMP Phosphotransferase, EC 3.2.1.18
   ATP + dUMP <=> ADP + dUDP  (cytoplasm)
   Genes: WP_005725560.1

25. GMP Synthase, EC 6.3.5.2
   ATP + L-glutamine + Water + Xanthosine 5-phosphate => AMP + L-glutamate + GMP + 2 proton + Diphosphate  (cytoplasm)
   Genes: LBKG_RS11100

26. Guanylate Kinase (GMP:ATP), EC 2.7.4.8
   ATP + GMP <=> ADP + GDP  (cytoplasm)

27. Guanosine ribohydrolase, EC 3.2.2.1
   Guanosine + Water => Guanine + D-ribose  (cytoplasm)
   Genes: LBKG_RS05830 or LBKG_RS08265

28. Inosine hydrolase, EC 3.2.2.8
   Water + Inosine => Hypoxanthine + D-ribose  (cytoplasm)
   Genes: LBKG_RS08265 or LBKG_RS05830 or WP_005728265.1

29. Nucleoside-Diphosphate Kinase (ATP:GDP), EC 2.7.4.6
   ATP + GDP <=> ADP + GTP  (cytoplasm)

30. NTP phosphohydrolase
   Water + Nucleoside triphosphate <=> proton + Nucleoside diphosphate + hydrogenphosphate  (cytoplasm)
   Genes: WP_005728599.1

31. 3, 5-Cyclic-Nucleotide Phosphodiesterase, EC 3.1.4.17, 3.1.4.35
   3,5-cyclic GMP(1-) + Water => GMP + proton  (cytoplasm)
   Genes: WP_005722382.1

32. Ribonucleoside-Diphosphate Reductase (ADP), EC 1.17.4.1
   ADP + Reduced thioredoxin => dADP + Water + Oxidized thioredoxin  (cytoplasm)
   Genes: (LBKG_RS11205 or LBKG_RS00865) and (LBKG_RS11200 or LBKG_RS00860) and (LBKG_RS11290 or LBKG_RS11195)

33. Ribonucleoside-Diphosphate Reductase (GDP), EC 1.17.4.1
   GDP + Reduced thioredoxin => dGDP + Water + Oxidized thioredoxin  (cytoplasm)
   Genes: (LBKG_RS11200 or LBKG_RS00860) and (LBKG_RS11290 or LBKG_RS11195) and (LBKG_RS11205 or LBKG_RS00865)

34. Ribonucleoside-Diphosphate Reductase (UDP), EC 1.17.4.1
   Reduced thioredoxin + UDP => dUDP + Water + Oxidized thioredoxin  (cytoplasm)
   Genes: (LBKG_RS11195 or LBKG_RS11290) and (LBKG_RS11200 or LBKG_RS00860) and (LBKG_RS11205 or LBKG_RS00865)

35. ribonucleoside-triphosphate reductase (ATP), EC 1.17.4.2
   ATP + Reduced thioredoxin => dATP + Water + Oxidized thioredoxin  (cytoplasm)
   Genes: LBKG_RS01420

36. ribonucleoside-triphosphate reductase (GTP), EC 1.17.4.2
   GTP + Reduced thioredoxin => dGTP + Water + Oxidized thioredoxin  (cytoplasm)
   Genes: LBKG_RS01420

37. ribonucleoside-triphosphate reductase (CTP), EC 1.17.4.2
   CTP + Reduced thioredoxin => dCTP + Water + Oxidized thioredoxin  (cytoplasm)
   Genes: LBKG_RS01420

38. ribonucleoside-triphosphate reductase (UTP), EC 1.17.4.2
   Reduced thioredoxin + UTP => dUTP + Water + Oxidized thioredoxin  (cytoplasm)
   Genes: LBKG_RS01420

39. Thymidine Kinase (ATP:Thymidine), EC 2.7.1.145, 2.7.1.21
   ATP + Thymidine => ADP + dTMP + proton  (cytoplasm)
   Genes: E6A57_RS03865 [WP_005718762.1] or LBKG_RS04980

40. UMP Kinase, EC 2.7.4.14, 2.7.4.22, 2.7.4.4
   ATP + UMP <=> ADP + UDP  (cytoplasm)
   Genes: WP_005718497.1

41. Xanthosine hydrolase, EC 3.2.2.8
   Water + xanthosine => D-ribose + Xanthine  (cytoplasm)
   Genes: LBKG_RS05830 or LBKG_RS08265

42. ATP:Deoxyguanosine 5-Phosphotransferase, EC 2.7.1.113
   ATP + Deoxyguanosine => ADP + dGMP + proton  (cytoplasm)
   Genes: (LBKG_RS09875 and (LBKG_RS09875 or E6A57_RS09805 [WP_005721875.1])) or LBKG_RS09875

Subsystem: Nucleotide interconversion